Reactions with no subsystem in GEM for L.reuteri by templateiNF517
Subsystem of Lreu_from_iNF517 (Lactobacillus_reuteri_MM41A_GEM), a genome-scale metabolic model of GEM for L.reuteri by templateiNF517. It holds 77 reactions and 43 genes.

reaction | equation | compartment | EC | gene rule | PMID
Aryl alcohol dehydrogenase | H+ + NADH + Phenylacetaldehyde ⇌ NAD+ + Phenylethyl alcohol | cytosol | - | MBLCLPDI_01648 | -
Acetyl diaminopimelate deacetylase | N6 Acetyl LL 2 6 diaminoheptanedioate + H2O + H+ → LL-2,6-Diaminoheptanedioate + Acetate | cytosol | - | MBLCLPDI_00696 | -
Alanyl tRNA synthetase | L-Alanine + ATP + TRNA(Ala) → L-Alanyl-tRNA(Ala) + AMP + H+ + Diphosphate | cytosol | - | MBLCLPDI_00583 | -
Arginine deiminase | L-Arginine + H2O → L-Citrulline + H+ + Ammonia | cytosol | - | MBLCLPDI_00494 | -
Cyclopropane fatty acid synthase n180 | Cis Octadec 2 enoyl acyl carrier protein + S-Adenosyl-L-methionine → S-Adenosyl-L-homocysteine + Cyclopropanoyl octadecanoyl acyl carrier protein + H+ | cytosol | - | MBLCLPDI_00135 | -
1 Acyl glycerol 3 phosphate acyltransferase lactis specific specific | 0.03 Cis Hexadec 2 enoyl acyl carrier protein + 0.44 Cis Octadec 2 enoyl acyl carrier protein + 0.005 Cis Tetradec 2 enoyl acyl carrier protein + 0.01 1 Acyl sn glycerol 3 phosphate lactis specific + 0.13 Cyclopropanoyl octadecanoyl acyl carrier protein + 0.295 Hexadecanoyl acyl carrier protein + 0.01 Octadecanoyl acyl carrier protein + 0.09 Tetradecanoyl acyl carrier protein → Acyl carrier Protein + 0.01 Phosphatidic acid Lactis specific | cytosol | - | MBLCLPDI_00765 | -
Malonyl CoAacyl carrier protein S malonyltransferase | Acyl carrier Protein + Malonyl CoA → CoA + Malonyl acyl carrier protein | cytosol | - | MBLCLPDI_01085 | -
Butyryl acyl carrier proteinmalonyl acyl carrier proteinC acyltransferase decarboxylating | Butyryl acyl carrier protein + H+ + Malonyl acyl carrier protein → 3 Oxohexanoyl acyl carrier protein + Acyl carrier Protein + CO2 | cytosol | - | MBLCLPDI_01083 | -
3R 3 Hydroxyhexanoyl acyl carrier proteinNADP oxidoreductase | 3 Oxohexanoyl acyl carrier protein + H+ + NADPH → 3 Hydroxyhexanoyl acp + NADP+ | cytosol | - | MBLCLPDI_01084 | -
3R 3 Hydroxybutanoyl acyl carrier protein hydro lyase | 3 Hydroxyhexanoyl acp → Trans Hex 2 enoyl acp + H2O | cytosol | - | MBLCLPDI_01089 | -
Hexanoyl acyl carrier proteinmalonyl CoA C acyltransferase | Trans Hex 2 enoyl acp + H+ + NADH → Hexanoyl acyl carrier protein + NAD+ | cytosol | - | MBLCLPDI_01077 | -
Hexanoyl acyl carrier proteinmalonyl acyl carrier protein C acyltransferase | H+ + Hexanoyl acyl carrier protein + Malonyl acyl carrier protein → 3 Oxooctanoyl acyl carrier protein + Acyl carrier Protein + CO2 | cytosol | - | MBLCLPDI_01083 | -
3R 3 Hydroxyoctanoyl acyl carrier proteinNADP oxidoreductase | 3 Oxooctanoyl acyl carrier protein + H+ + NADPH → 3 Hydroxyoctanoyl acyl carrier protein + NADP+ | cytosol | - | MBLCLPDI_01084 | -
3R 3 Hydroxybutanoyl acyl carrier protein hydro lyase | 3 Hydroxyoctanoyl acyl carrier protein → Trans Oct 2 enoyl acp + H2O | cytosol | - | MBLCLPDI_01089 | -
Octanoyl acyl carrier proteinmalonyl CoA C acyltransferase | Trans Oct 2 enoyl acp + H+ + NADH → NAD+ + Octanoyl acyl carrier protein | cytosol | - | MBLCLPDI_01077 | -
Octanoyl acyl carrier proteinmalonyl acyl carrier protein C acyltransferase decarboxylating | H+ + Malonyl acyl carrier protein + Octanoyl acyl carrier protein → 3 Oxodecanoyl acyl carrier protein + Acyl carrier Protein + CO2 | cytosol | - | MBLCLPDI_01083 | -
3R 3 Hydroxydecanoyl acyl carrier proteinNADP oxidoreductase | 3 Oxodecanoyl acyl carrier protein + H+ + NADPH → 3R 3 Hydroxydecanoyl acyl carrier protein + NADP+ | cytosol | - | MBLCLPDI_01084 | -
3R 3 Hydroxybutanoyl acyl carrier protein hydro lyase | 3R 3 Hydroxydecanoyl acyl carrier protein → Trans Dec 2 enoyl acyl carrier protein + H2O | cytosol | - | MBLCLPDI_01089 | -
Decanoyl acyl carrier proteinmalonyl CoA C acyltransferase | Trans Dec 2 enoyl acyl carrier protein + H+ + NADH → Decanoyl acyl carrier protein + NAD+ | cytosol | - | MBLCLPDI_01077 | -
Decanoyl acyl carrier proteinmalonyl acyl carrier protein C acyltransferase | Decanoyl acyl carrier protein + H+ + Malonyl acyl carrier protein → 3 Oxododecanoyl acyl carrier protein + Acyl carrier Protein + CO2 | cytosol | - | MBLCLPDI_01083 | -
3R 3 Hydroxydodecanoyl acyl carrier proteinNADP oxidoreductase | 3 Oxododecanoyl acyl carrier protein + H+ + NADPH → 3 Hydroxydodecanoyl acyl carrier protein + NADP+ | cytosol | - | MBLCLPDI_01084 | -
3R 3 Hydroxybutanoyl acyl carrier protein hydro lyase | 3 Hydroxydodecanoyl acyl carrier protein → Trans Dodec 2 enoyl acyl carrier protein + H2O | cytosol | - | MBLCLPDI_01089 | -
Dodecanoyl acyl carrier protein malonyl CoA C acyltransferase | Trans Dodec 2 enoyl acyl carrier protein + H+ + NADH → Dodecanoyl acyl carrier protein + NAD+ | cytosol | - | MBLCLPDI_01077 | -
Dodecanoyl acyl carrier proteinmalonyl acyl carrier protein C acyltransferase | Dodecanoyl acyl carrier protein + H+ + Malonyl acyl carrier protein → 3 Oxotetradecanoyl acyl carrier protein + Acyl carrier Protein + CO2 | cytosol | - | MBLCLPDI_01083 | -
3R 3 Hydroxytetradecanoyl acyl carrier proteinNADP oxidoreductase | 3 Oxotetradecanoyl acyl carrier protein + H+ + NADPH → 3R 3 Hydroxytetradecanoyl acyl carrier protein + NADP+ | cytosol | - | MBLCLPDI_01084 | -
3R 3 Hydroxypalmitoyl acyl carrier protein hydro lyase | 3R 3 Hydroxytetradecanoyl acyl carrier protein → Trans Tetradec 2 enoyl acyl carrier protein + H2O | cytosol | - | MBLCLPDI_01089 | -
Tetradecanoyl acyl carrier proteinmalonyl CoA C acyltransferase | Trans Tetradec 2 enoyl acyl carrier protein + H+ + NADH → NAD+ + Tetradecanoyl acyl carrier protein | cytosol | - | MBLCLPDI_01077 | -
Tetradecanoyl acyl carrier proteinmalonyl acyl carrier protein C acyltransferase | H+ + Malonyl acyl carrier protein + Tetradecanoyl acyl carrier protein → 3 Oxohexadecanoyl acp + Acyl carrier Protein + CO2 | cytosol | - | MBLCLPDI_01083 | -
3R 3 Hydroxypalmitoyl acyl carrier proteinNADP oxidoreductase | 3 Oxohexadecanoyl acp + H+ + NADPH → 3R 3 Hydroxypalmitoyl acyl carrier protein + NADP+ | cytosol | - | MBLCLPDI_01084 | -
3R 3 Hydroxypalmitoyl acyl carrier protein hydro lyase | 3R 3 Hydroxypalmitoyl acyl carrier protein → Trans Hexadec 2 enoyl acyl carrier protein + H2O | cytosol | - | MBLCLPDI_01089 | -
Hexadecanoyl acyl carrier proteinmalonyl CoA C acyltransferase | Trans Hexadec 2 enoyl acyl carrier protein + H+ + NADH → Hexadecanoyl acyl carrier protein + NAD+ | cytosol | - | MBLCLPDI_01077 | -
Hexadecanoyl acyl carrier proteinmalonyl acyl carrier protein C acyltransferase | H+ + Hexadecanoyl acyl carrier protein + Malonyl acyl carrier protein → 3 Oxooctadecanoyl acp + Acyl carrier Protein + CO2 | cytosol | - | MBLCLPDI_01083 | -
3R 3 Hydroxyoctadecanoyl acyl carrier proteinNADP oxidoreductase | 3 Oxooctadecanoyl acp + H+ + NADPH → 3R 3 Hydroxyoctadecanoyl acyl carrier protein + NADP+ | cytosol | - | MBLCLPDI_01084 | -
3R 3 Hydroxyoctadecanoyl acyl carrier protein hydro lyase | 3R 3 Hydroxyoctadecanoyl acyl carrier protein → Trans Octadec 2 enoyl acyl carrier protein + H2O | cytosol | - | MBLCLPDI_01089 | -
Octadecanoyl acyl carrier proteinmalonyl CoA C acyltransferase | Trans Octadec 2 enoyl acyl carrier protein + H+ + NADH → NAD+ + Octadecanoyl acyl carrier protein | cytosol | - | MBLCLPDI_01077 | -
CDP Diacylglycerol synthetase Lactis specific | CTP + H+ + 0.01 Phosphatidic acid Lactis specific ⇌ 0.01 CDPdiacylglycerol lactis specific + Diphosphate | cytosol | - | MBLCLPDI_00776 | -
Phosphatidylglycerol synthase lactis specific | 0.01 CDPdiacylglycerol lactis specific + Glycerol 3-phosphate ⇌ CMP + H+ + 0.01 Phosphatidylglycerophosphate lactis specific | cytosol | - | MBLCLPDI_00571 | -
Cardiolipin Synthase lactis specific | 0.02 Phospatidylglycerol Lactis specific ⇌ 0.01 Cardiolipin lactis specific + Glycerol | cytosol | - | MBLCLPDI_01949 | -
Cysteinyl tRNA synthetase | ATP + L-Cysteine + TRNA(Cys) → AMP + L-Cysteinyl-tRNA(Cys) + H+ + Diphosphate | cytosol | - | MBLCLPDI_00330 | -
Diacylglycerol kinase Lactis specific | 0.01 1 2 diacylglycerol lactis specific + ATP → ADP + H+ + 0.01 Phosphatidic acid Lactis specific | cytosol | - | MBLCLPDI_00825 | -
DCMP deaminase | DCMP + H2O → DUMP + Ammonia | cytosol | - | MBLCLPDI_00726 | -
1 4 dihydroxy 2 naphthoate octaprenyltransferase | 1,4-Dihydroxy-2-naphthoate + NAD+ + All-trans-Octaprenyl diphosphate → 2-Demethylmenaquinone 8 + CO2 + NADH + Diphosphate | cytosol | - | MBLCLPDI_01210 | -
Fumarate reductase NADH | Fumarate + H+ + NADH ⇌ NAD+ + Succinate | cytosol | - | MBLCLPDI_01688 | -
Aldose 1 epimerase | D-Galactose ⇌ Alpha D galactose | cytosol | - | MBLCLPDI_01697 | -
Galactokinase | Alpha D galactose + ATP → ADP + Alpha-D-Galactose 1-phosphate + H+ | cytosol | - | MBLCLPDI_01933 | -
Glutamyl tRNA synthetase | ATP + L-Glutamate + TRNA (Glu) → AMP + L-Glutamyl-tRNA(Glu) + H+ + Diphosphate | cytosol | - | MBLCLPDI_01336 | -
Glutamyl tRNAgln synthetase | ATP + L-Glutamate + TRNA(Gln) → AMP + Glutamine tRNA charged with glutamate + H+ + Diphosphate | cytosol | - | MBLCLPDI_01336 | -
Glycyl tRNA synthetase | ATP + Glycine + TRNA(Gly) → AMP + Glycyl-tRNA(Gly) + H+ + Diphosphate | cytosol | - | MBLCLPDI_00829 and MBLCLPDI_00828 | -
3R 3 Hydroxybutanoyl acyl carrier proteinNADP oxidoreductase | Acetoacetyl acyl carrier protein + H+ + NADPH → 3R 3 Hydroxybutanoyl acyl carrier protein + NADP+ | cytosol | - | MBLCLPDI_01084 | -
3R 3 Hydroxybutanoyl acyl carrier protein hydro lyase | 3R 3 Hydroxybutanoyl acyl carrier protein → But 2 enoyl acyl carrier protein + H2O | cytosol | - | MBLCLPDI_01089 | -
Butyryl acyl carrier proteinmalonyl CoA C acyltransferase | But 2 enoyl acyl carrier protein + H+ + NADH → Butyryl acyl carrier protein + NAD+ | cytosol | - | MBLCLPDI_01077 | -
Histidyl tRNA synthetase | ATP + L-Histidine + TRNA(His) → AMP + H+ + L-Histidyl-tRNA(His) + Diphosphate | cytosol | - | MBLCLPDI_02010 | -
Lysyl tRNA synthetase | ATP + L-Lysine + TRNA(Lys) → AMP + H+ + L-Lysine-tRNA (Lys) + Diphosphate | cytosol | - | MBLCLPDI_00289 | -
Malolactic enzyme | H+ + L-Malate → CO2 + L-Lactate | cytosol | - | MBLCLPDI_01690 | -
Methionyl tRNA synthetase | ATP + L-Methionine + TRNA(Met) → AMP + H+ + L-Methionyl-tRNA (Met) + Diphosphate | cytosol | - | MBLCLPDI_00228 | -
NADH oxidase | H+ + NADH + O2 → Hydrogen peroxide + NAD+ | cytosol | 1.6.3.1, 1.6.3.3 | MBLCLPDI_00072 | -
NADH oxidase H2O forming | 2 H+ + 2 NADH + O2 → 2 H2O + 2 NAD+ | cytosol | - | MBLCLPDI_00072 | - Closed in the default model.
NADH peroxidase | Hydrogen peroxide + H+ + NADH → 2 H2O + NAD+ | cytosol | 1.11.1.1 | MBLCLPDI_00072 | - Closed in the default model.
Peptidoglycan glycosyltransferase | Undecaprenyl-diphospho-N-acetylmuramoyl-(N-acetylglucosamine)-L-alanyl-D-glutamyl-L-lysyl-D-alanyl-D-alanine → Peptidoglycan + Undecaprenyl diphosphate | cytosol | - | (MBLCLPDI_01404 and MBLCLPDI_01007 and MBLCLPDI_00669) or (MBLCLPDI_01404 and MBLCLPDI_01007 and MBLCLPDI_01346) | -
Prenyl transferase | Farnesyl diphosphate + 4 Isopentenyl diphosphate → All-trans-Heptaprenyl diphosphate + 4 Diphosphate | cytosol | - | MBLCLPDI_01211 | -
Prolyl tRNA synthetase | ATP + L-Proline + TRNA(Pro) → AMP + H+ + Diphosphate + L-Prolyl-tRNA(Pro) | cytosol | - | MBLCLPDI_00778 | -
Pyrimidine nucleoside phosphorylase pyrimidine nucleoside | Phosphate + Pyrimidine nucleoside ⇌ Pyrimidine + Alpha-D-Ribose 1-phosphate | cytosol | - | MBLCLPDI_00119 | -
Seryl tRNA synthetase | ATP + L-Serine + TRNA(Ser) → AMP + H+ + Diphosphate + L-Seryl-tRNA(Ser) | cytosol | - | MBLCLPDI_00103 | -
Thymidine kinase GTPThymidine | GTP + Thymidine → DTMP + GDP + H+ | cytosol | - | MBLCLPDI_00500 | -
UDP glucosyltransferase monoacylglycerol | 0.01 1 2 diacylglycerol lactis specific + UDPglucose → H+ + 0.01 Monoglucosyl 1 2 diacylglycerol + UDP | cytosol | - | MBLCLPDI_00672 | -
UDP glucosyltransferase diacylglycerol | 0.01 Monoglucosyl 1 2 diacylglycerol + UDPglucose → 0.01 Diglucosyl 1 2 diacylglycerol + H+ + UDP | cytosol | - | MBLCLPDI_00672 | -
Aromatic amino acid aminotransferase tyrosine | 4-Methyl-2-oxopentanoate + L-Tyrosine ⇌ 3-(4-Hydroxyphenyl)pyruvate + L-Leucine | cytosol | - | MBLCLPDI_00832 | -
Aromatic amino acid aminotransferase tyrosine | (S)-3-Methyl-2-oxopentanoate + L-Tyrosine ⇌ 3-(4-Hydroxyphenyl)pyruvate + L-Isoleucine | cytosol | - | MBLCLPDI_00832 | -
Aromatic amino acid aminotransferase tyrosine | Phenylpyruvate + L-Tyrosine ⇌ 3-(4-Hydroxyphenyl)pyruvate + L-Phenylalanine | cytosol | - | MBLCLPDI_00832 | -
Aromatic amino acid aminotransferase tyrosine | Indolepyruvate + L-Tyrosine ⇌ 3-(4-Hydroxyphenyl)pyruvate + L-Tryptophan | cytosol | - | MBLCLPDI_00832 | -
Aromatic amino acid aminotransferase phenylalanine | Indolepyruvate + L-Phenylalanine ⇌ Phenylpyruvate + L-Tryptophan | cytosol | - | MBLCLPDI_00832 | -
Aromatic amino acid aminotransferase phenylalanine | 4-Methyl-2-oxopentanoate + L-Phenylalanine ⇌ L-Leucine + Phenylpyruvate | cytosol | - | MBLCLPDI_00832 | -
Aromatic amino acid aminotransferase tryptophan | 4-Methyl-2-oxopentanoate + L-Tryptophan ⇌ Indolepyruvate + L-Leucine | cytosol | - | MBLCLPDI_00832 | -
Aromatic amino acid aminotransferase tryptophan | (S)-3-Methyl-2-oxopentanoate + L-Tryptophan ⇌ L-Isoleucine + Indolepyruvate | cytosol | - | MBLCLPDI_00832 | -
Isoleucyl tRNA synthetase | ATP + L-Isoleucine + TRNA(Ile) → AMP + H+ + L-Isoleucyl-tRNA(Ile) + Diphosphate | cytosol | - | MBLCLPDI_00680 | -
Aromatic amino acid aminotransferase phenylalanine | (S)-3-Methyl-2-oxopentanoate + L-Phenylalanine ⇌ L-Isoleucine + Phenylpyruvate | cytosol | - | MBLCLPDI_00832 | -
Phenylalanyl tRNA synthetase | ATP + L-Phenylalanine + TRNA(Phe) → AMP + H+ + L-Phenylalanyl-tRNA(Phe) + Diphosphate | cytosol | - | MBLCLPDI_01352 and MBLCLPDI_01353 | -

Genes: MBLCLPDI_01648, MBLCLPDI_00696, MBLCLPDI_00765, MBLCLPDI_00583, MBLCLPDI_00494, MBLCLPDI_01077, MBLCLPDI_00135, MBLCLPDI_01949, MBLCLPDI_00330, MBLCLPDI_00825, MBLCLPDI_00776, MBLCLPDI_00726, MBLCLPDI_01210, MBLCLPDI_01688, MBLCLPDI_01933, MBLCLPDI_01697, MBLCLPDI_01336, MBLCLPDI_00829, MBLCLPDI_00828, MBLCLPDI_01089, MBLCLPDI_01084, MBLCLPDI_02010, MBLCLPDI_00680, MBLCLPDI_00289, MBLCLPDI_01085, MBLCLPDI_01690, MBLCLPDI_01083, MBLCLPDI_00228, MBLCLPDI_00072, MBLCLPDI_01404, MBLCLPDI_01007, MBLCLPDI_00669, MBLCLPDI_01346, MBLCLPDI_00571, MBLCLPDI_01352, MBLCLPDI_01353, MBLCLPDI_01211, MBLCLPDI_00778, MBLCLPDI_00119, MBLCLPDI_00103, MBLCLPDI_00500, MBLCLPDI_00672, MBLCLPDI_00832